Phosphatidylcholine Biosynthesis PC(18:0/18:2(9Z,12Z)) (SMP0080568, PW081584)

Organism: Bos taurus
Category: Metabolite Pathway / Metabolic
Propagated by homology from SMP0014369

Reactions and transport
1. PS(18:0/18:2(9Z,12Z)) => Carbon dioxide + PE(18:0/18:2(9Z,12Z)); enzyme: Phosphatidylserine decarboxylase proenzyme, mitochondrial (PISD)
2. Transport: PE(18:0/18:2(9Z,12Z)) [Endoplasmic Reticulum Membrane] => PE(18:0/18:2(9Z,12Z)) [Mitochondrial membrane]
3. Transport: PE(18:0/18:2(9Z,12Z)) [Mitochondrial Inner Membrane] => PE(18:0/18:2(9Z,12Z)) [Mitochondrial membrane]
4. PE(18:0/18:2(9Z,12Z)) + S-Adenosylmethionine => S-Adenosylhomocysteine + PE-NMe(18:0/18:2(9Z,12Z)); enzyme: Phosphatidylethanolamine N-methyltransferase (PEMT)
5. PE-NMe(18:0/18:2(9Z,12Z)) + S-Adenosylmethionine => S-Adenosylhomocysteine + PE-NMe2(18:0/18:2(9Z,12Z)); enzyme: Phosphatidylethanolamine N-methyltransferase (PEMT); EC 2.1.1.71
6. PE-NMe2(18:0/18:2(9Z,12Z)) + S-Adenosylmethionine => S-Adenosylhomocysteine + PC(18:0/18:2(9Z,12Z)); enzyme: Phosphatidylethanolamine N-methyltransferase (PEMT); EC 2.1.1.71
7. Transport: PC(18:0/18:2(9Z,12Z)) [Endoplasmic Reticulum Membrane] => PC(18:0/18:2(9Z,12Z)) [Mitochondrial membrane]
8. Ethanolamine + Adenosine triphosphate => Adenosine diphosphate + Hydrogen Ion + O-Phosphoethanolamine; enzyme: Choline kinase alpha (CHKA); EC 2.7.1.82
9. Cytidine triphosphate + O-Phosphoethanolamine => CDP-Ethanolamine + Pyrophosphate; enzyme: Ethanolamine-phosphate cytidylyltransferase (PCYT2); EC 2.7.7.14
10. DG(18:0/18:2(9Z,12Z)/0:0) + CDP-Ethanolamine => Cytidine monophosphate + PE(18:0/18:2(9Z,12Z)); enzyme: Ethanolaminephosphotransferase 1 (SELENOI)
11. Choline + Adenosine triphosphate => Adenosine diphosphate + Phosphorylcholine; enzyme: Choline kinase alpha (CHKA)
12. Cytidine triphosphate + Phosphorylcholine => CDP-Choline + Pyrophosphate; enzyme: Ethanolamine-phosphate cytidylyltransferase (PCYT2); EC 2.7.7.15
13. DG(18:0/18:2(9Z,12Z)/0:0) + CDP-Choline => Cytidine monophosphate + PC(18:0/18:2(9Z,12Z)) + Hydrogen Ion; enzyme: Ethanolaminephosphotransferase 1 (SELENOI)

Proteins
Phosphatidylethanolamine N-methyltransferase (PEMT, Q7YRH6); Phosphatidylserine decarboxylase proenzyme, mitochondrial (PISD, Q58DH2); Ethanolamine-phosphate cytidylyltransferase (PCYT2, Q5EA75); Choline kinase alpha (CHKA, F1MI39); Ethanolaminephosphotransferase 1 (SELENOI, Q17QM4)

Metabolites
Adenosine diphosphate; Adenosine triphosphate; CDP-Choline; CDP-Ethanolamine; Carbon dioxide; Choline; Cytidine monophosphate; Cytidine triphosphate; DG(18:0/18:2(9Z,12Z)/0:0); Ethanolamine; Hydrogen Ion; O-Phosphoethanolamine; PC(18:0/18:2(9Z,12Z)); PE(18:0/18:2(9Z,12Z)); PE-NMe(18:0/18:2(9Z,12Z)); PE-NMe2(18:0/18:2(9Z,12Z)); PS(18:0/18:2(9Z,12Z)); Phosphorylcholine; Pyrophosphate; S-Adenosylhomocysteine; S-Adenosylmethionine

Summary
Phosphatidylcholines (PC) are a class of phospholipids that incorporate a phosphocholine headgroup into a diacylglycerol backbone. They are the most abundant phospholipid in eukaryotic cell membranes and has both structural and signalling roles. In eukaryotes, there exist two phosphatidylcholine biosynthesis pathways: the Kennedy pathway and the methylation pathway. The Kennedy pathway begins with the direct phosphorylation of free choline into phosphocholine followed by conversion into CDP-choline and subsequently phosphatidylcholine. It is the major synthesis route in animals. The methylation pathway involves the 3 successive methylations of phosphatidylethanolamine to form phosphatidylcholine. The first reaction of the Kennedy pathway involves the cytosol-localized enzyme choline/ethanolamine kinase catalyzing the conversion of choline into phosphocholine. Second, choline-phosphate cytidylyltransferase, localized to the endoplasmic reticulum membrane, catalyzes the conversion of phosphocholine to CDP-choline. Last, choline/ethanolaminephosphotransferase catalyzes phosphatidylcholine biosynthesis from CDP-choline. It requires either magnesium or manganese ions as cofactors. A parallel Kennedy pathway forms phosphatidylethanolamine from ethanolamine - the only difference being a different enzyme, ethanolamine-phosphate cytidylyltransferase, catalyzing the second step. Phosphatidylethanolamine is also synthesized from phosphatidylserine in the mitochondrial membrane by phosphatidylserine decarboxylase. Phosphatidylethanolamine funnels into the methylation pathway in which phosphatidylethanolamine N-methyltransferase (PEMT) then catalyzes three sequential N-methylation steps to convert phosphatidylethanolamine to phosphatidylcholine. PEMT uses S-adenosyl-L-methionine as a methyl donor.

References
PMID 16305752, PMID 19393038, PMID 6859873